Transport reactions in Homo sapiens (part 13 of 21)
Subsystem of blankName (saracardoso/Metabolic_Models), a genome-scale metabolic model of Homo sapiens. It holds 4034 reactions and 586 genes.

2422. MAR08882
   GD1c [cytosol] => GD1c [Golgi apparatus] Closed in the default model.

2423. MAR08895
   GP1calpha [cytosol] <=> GP1calpha [Golgi apparatus]

2424. MAR08897
   GP1c [cytosol] => GP1c [Golgi apparatus] Closed in the default model.

2425. MAR08900
   GQ1balpha [cytosol] <=> GQ1balpha [Golgi apparatus]

2426. MAR08902
   GQ1b [cytosol] => GQ1b [Golgi apparatus] Closed in the default model.

2427. MAR08904
   GT1a [cytosol] => GT1a [Golgi apparatus] Closed in the default model.

2428. MAR08920
   mannose [Golgi apparatus] => mannose [cytosol]

2429. MAR09665
   AMP [Golgi apparatus] => AMP [cytosol] Closed in the default model.

2430. MAR09666
   phosphatidate-LD-PC pool [Golgi apparatus] => phosphatidate-LD-PC pool [cytosol] Closed in the default model.

2431. phosphatidate-LD-PC pool transport(Cytosol to Mitochondria) (MAR10052)
   phosphatidate-LD-PC pool [cytosol] => phosphatidate-LD-PC pool [mitochondria] Closed in the default model.

2432. MAR09667
   n5m2masn [Golgi apparatus] <=> n5m2masn [cytosol]

2433. MAR09648
   n5m2masn [cytosol] <=> n5m2masn [extracellular]

2434. MAR09668
   glcnac-alpha-1,4-core 2 [Golgi apparatus] => glcnac-alpha-1,4-core 2 [cytosol] Closed in the default model.

2435. MAR09655
   glcnac-alpha-1,4-core 2 [cytosol] => glcnac-alpha-1,4-core 2 [extracellular] Closed in the default model.

2436. MAR09669
   core 5 [Golgi apparatus] => core 5 [cytosol] Closed in the default model.

2437. MAR09660
   core 5 [cytosol] => core 5 [extracellular] Closed in the default model.

2438. MAR09670
   core 7 [Golgi apparatus] => core 7 [cytosol] Closed in the default model.

2439. MAR09661
   core 7 [cytosol] => core 7 [extracellular] Closed in the default model.

2440. MAR09671
   core 8 [Golgi apparatus] => core 8 [cytosol] Closed in the default model.

2441. MAR09662
   core 8 [cytosol] => core 8 [extracellular] Closed in the default model.

2442. MAR07182
   G00032 [Golgi apparatus] => G00032 [extracellular] Closed in the default model.

2443. MAR07330
   G00022 [Golgi apparatus] => G00022 [extracellular]

2444. MAR07307
   (alpha-D-mannosyl)8-beta-D-mannosyl-diacetylchitobiosyl-L-asparagine (protein) [endoplasmic reticulum] => (alpha-D-mannosyl)8-beta-D-mannosyl-diacetylchitobiosyl-L-asparagine (protein) [Golgi apparatus] Closed in the default model.

2445. MAR01809
   5beta-cholestan-3alpha,7alpha,12alpha-triol [cytosol] => 5beta-cholestan-3alpha,7alpha,12alpha-triol [endoplasmic reticulum] Closed in the default model.

2446. MAR00730
   ceramide pool [cytosol] <=> ceramide pool [endoplasmic reticulum]
   Genes: VAPA or CERT1 or VAPB or CSNK1G2 or PPM1L or PRKD1
   Evidence: PMID 10856719

2447. MAR00768
   glucosylceramide pool [cytosol] => glucosylceramide pool [endoplasmic reticulum]
   Genes: CERT1
   Evidence: PMID 10856719

2448. MAR00771
   SM pool [cytosol] => SM pool [endoplasmic reticulum] Closed in the default model.

2449. MAR00966
   5(S)-HETE [cytosol] => 5(S)-HETE [endoplasmic reticulum] Closed in the default model.

2450. MAR01143
   5-oxo-6-trans-LTB4 [cytosol] <=> 5-oxo-6-trans-LTB4 [endoplasmic reticulum]

2451. MAR01189
   5-oxo-(6E)-12-epi-LTB4 [cytosol] <=> 5-oxo-(6E)-12-epi-LTB4 [endoplasmic reticulum]

2452. MAR01240
   10,11-dihydro-20-trihydroxy-LTB4 [endoplasmic reticulum] => 10,11-dihydro-20-trihydroxy-LTB4 [cytosol] Closed in the default model.

2453. MAR01252
   20-CoA-20-oxo-LTB4 [cytosol] => 20-CoA-20-oxo-LTB4 [endoplasmic reticulum] Closed in the default model.

2454. MAR01269
   10,11-dihydro-LTB4-CoA [cytosol] => 10,11-dihydro-LTB4-CoA [endoplasmic reticulum] Closed in the default model.

2455. MAR01392, EC 1.14.99.1
   2 H+ [cytosol] + prostaglandin G1 [cytosol] => H2O [endoplasmic reticulum] + prostaglandin H1 [cytosol]
   Genes: PTGS2 or PTGS1 Closed in the default model.

2456. MAR01937
   pregnenolone [cytosol] <=> pregnenolone [endoplasmic reticulum]

2457. MAR01998
   cortisol [cytosol] <=> cortisol [endoplasmic reticulum]

2458. MAR02039
   estrone [cytosol] <=> estrone [endoplasmic reticulum]

2459. MAR02066
   estrone-2,3-quinone [cytosol] => estrone-2,3-quinone [endoplasmic reticulum] Closed in the default model.

2460. MAR02081
   estrone-3,4-quinone [cytosol] => estrone-3,4-quinone [endoplasmic reticulum] Closed in the default model.

2461. MAR02092
   17beta-estradiol-3,4-quinone [cytosol] => 17beta-estradiol-3,4-quinone [endoplasmic reticulum] Closed in the default model.

2462. MAR02103
   17beta-estradiol-2,3-quinone [cytosol] => 17beta-estradiol-2,3-quinone [endoplasmic reticulum] Closed in the default model.

2463. MAR02554
   leukotriene B5 [cytosol] <=> leukotriene B5 [endoplasmic reticulum]

2464. MAR03953
   6-phospho-D-gluconate [cytosol] => 6-phospho-D-gluconate [endoplasmic reticulum] Closed in the default model.

2465. MAR04846
   AMP [cytosol] + ATP [endoplasmic reticulum] <=> AMP [endoplasmic reticulum] + ATP [cytosol]
   Evidence: PMID 14598172, 18406340, 9759482

2466. MAR04856
   glucose-6-phosphate [cytosol] => glucose-6-phosphate [endoplasmic reticulum]
   Genes: GPI or SLC37A4
   Evidence: PMID 11879177, 12062448 Closed in the default model.

2467. MAR04876
   ribose-5-phosphate [cytosol] <=> ribose-5-phosphate [endoplasmic reticulum]

2468. MAR04877
   ribulose-5-phosphate [cytosol] => ribulose-5-phosphate [endoplasmic reticulum]
   Evidence: PMID 16756494 Closed in the default model.

2469. MAR04883
   H2O [cytosol] => H2O [endoplasmic reticulum]
   Evidence: PMID 3888072, 4684694 Closed in the default model.

2470. MAR04894
   O2 [cytosol] <=> O2 [endoplasmic reticulum]

2471. MAR04906
   ADP [endoplasmic reticulum] + ATP [cytosol] => ADP [cytosol] + ATP [endoplasmic reticulum]
   Genes: NME1-NME2 or NME3 or NME4 or NME5 or NME7 or AK9 or NME6 or NME1 or NME2
   Evidence: PMID 1459, 18406340, 8132483, 14598172

2472. MAR04913
   CoA [cytosol] <=> CoA [endoplasmic reticulum]
   Evidence: PMID 14598172

2473. MAR04917
   CO2 [cytosol] <=> CO2 [endoplasmic reticulum]
   Evidence: PMID 3888072, 911815

2474. MAR04941
   CMP [cytosol] <=> CMP [endoplasmic reticulum]
   Evidence: PMID 7325681

2475. MAR05012
   N-acetyl-D-mannosamine [endoplasmic reticulum] => N-acetyl-D-mannosamine [extracellular]

2476. MAR05205
   apoA1 [cytosol] => apoA1 [endoplasmic reticulum]
   Evidence: PMID 12006608 Closed in the default model.

2477. MAR05245
   VLDL [endoplasmic reticulum] => VLDL [extracellular] Closed in the default model.

2478. MAR00006, EC 3.1.1.34, 3.1.1.23
   VLDL => 10385 TAG-VLDL pool + VLDL remnant  (extracellular)
   Genes: MGLL or ABHD12 or SDC1 or HSPG2 or ABHD6 or LPL or GPIHBP1 Closed in the default model.

2479. MAR00007, EC 3.1.1.34
   H2O + TAG-VLDL pool => 1,2-diacylglycerol-VLDL pool + fatty acid-VLDL pool  (extracellular)
   Genes: LPL Closed in the default model.

2480. MAR00008, EC 3.1.1.34
   1,2-diacylglycerol-VLDL pool + H2O => 1-acylglycerol-VLDL pool + fatty acid-VLDL pool  (extracellular)
   Genes: LPL Closed in the default model.

2481. MAR00009
   1-acylglycerol-VLDL pool [extracellular] => 1-acylglycerol-VLDL pool [cytosol] Closed in the default model.

2482. Triacylglycerol Transport (MAR01728), EC 3.1.6.2
   TAG-VLDL pool [extracellular] => TAG-VLDL pool [cytosol] Closed in the default model.

2483. Export of Triglyceride (MAR07441)
   TAG-VLDL pool [cytosol] => TAG-VLDL pool [extracellular] Closed in the default model.

2484. TAG-VLDL pool transport (Cytosol to Endoplasmic reticulum) (MAR10041)
   TAG-VLDL pool [cytosol] => TAG-VLDL pool [endoplasmic reticulum] Closed in the default model.

2485. MAR05241
   VLDL remnant [extracellular] => VLDL remnant [lysosome]
   Genes: LDLR Closed in the default model.

2486. MAR05342
   H+ [cytosol] + Pi [cytosol] <=> H+ [endoplasmic reticulum] + Pi [endoplasmic reticulum]
   Genes: SLC17A7 or SLC17A3
   Evidence: PMID 8691743

2487. MAR05347
   PPi [cytosol] <=> PPi [endoplasmic reticulum]
   Evidence: PMID 3031070, 6253473

2488. MAR05354
   CDP-choline [cytosol] => CDP-choline [endoplasmic reticulum] Closed in the default model.

2489. MAR06386
   glucose-6-phosphate [cytosol] + Pi [endoplasmic reticulum] => glucose-6-phosphate [endoplasmic reticulum] + Pi [cytosol]
   Genes: SLC37A4
   Evidence: PMID 12811562

2490. MAR06387
   Na+ [cytosol] + Pi [cytosol] => Na+ [endoplasmic reticulum] + Pi [endoplasmic reticulum]
   Evidence: PMID 17466261 Closed in the default model.

2491. MAR06388
   Pi [endoplasmic reticulum] + PPi [cytosol] => Pi [cytosol] + PPi [endoplasmic reticulum]
   Evidence: PMID 8691743 Closed in the default model.

2492. MAR06425
   alpha-tocotrienol [cytosol] => alpha-tocotrienol [endoplasmic reticulum] Closed in the default model.

2493. MAR06430
   13-carboxy-alpha-tocotrienol [endoplasmic reticulum] => 13-carboxy-alpha-tocotrienol [cytosol] Closed in the default model.

2494. MAR06431
   13-carboxy-alpha-tocotrienol [cytosol] => 13-carboxy-alpha-tocotrienol [mitochondria]

2495. MAR06445
   13-carboxy-gamma-tocotrienol [endoplasmic reticulum] => 13-carboxy-gamma-tocotrienol [cytosol] Closed in the default model.

2496. MAR06446
   13-carboxy-gamma-tocotrienol [cytosol] => 13-carboxy-gamma-tocotrienol [mitochondria]

2497. MAR06463
   gamma-tocopherol [cytosol] => gamma-tocopherol [endoplasmic reticulum] Closed in the default model.

2498. MAR06468
   13-carboxy-gamma-tocopherol [cytosol] => 13-carboxy-gamma-tocopherol [endoplasmic reticulum] Closed in the default model.

2499. MAR06475
   alpha-tocopherol [cytosol] => alpha-tocopherol [endoplasmic reticulum] Closed in the default model.

2500. MAR06480
   13-carboxy-alpha-tocopherol [endoplasmic reticulum] => 13-carboxy-alpha-tocopherol [cytosol] Closed in the default model.

2501. MAR06481
   13-carboxy-alpha-tocopherol [cytosol] => 13-carboxy-alpha-tocopherol [mitochondria]

2502. MAR07257
   dolichyl-phosphate [endoplasmic reticulum] => dolichyl-phosphate [cytosol]

2503. MAR07262
   dolichol [cytosol] => dolichol [endoplasmic reticulum] Closed in the default model.

2504. MAR07272
   dolichyl-phosphate-D-mannose [cytosol] => dolichyl-phosphate-D-mannose [endoplasmic reticulum]

2505. MAR07273
   G00006 [cytosol] => G00006 [endoplasmic reticulum]

2506. MAR07766
   SAM [cytosol] => SAM [endoplasmic reticulum] Closed in the default model.

2507. MAR07768
   SAH [cytosol] => SAH [endoplasmic reticulum] Closed in the default model.

2508. MAR07772
   NAD+ [endoplasmic reticulum] => NAD+ [cytosol] Closed in the default model.

2509. MAR07776
   NADH [cytosol] => NADH [endoplasmic reticulum] Closed in the default model.

2510. MAR07778
   NADP+ [endoplasmic reticulum] => NADP+ [cytosol]

2511. MAR07780
   NADPH [cytosol] => NADPH [endoplasmic reticulum]

2512. MAR07789
   FADH2 [cytosol] => FADH2 [endoplasmic reticulum]

2513. MAR07791
   FAD [endoplasmic reticulum] => FAD [cytosol]

2514. MAR07929
   11-deoxycortisol [cytosol] => 11-deoxycortisol [endoplasmic reticulum] Closed in the default model.

2515. MAR07933
   11-deoxycorticosterone [cytosol] => 11-deoxycorticosterone [endoplasmic reticulum] Closed in the default model.

2516. MAR07947
   pregnenolone sulfate [cytosol] => pregnenolone sulfate [endoplasmic reticulum] Closed in the default model.

2517. MAR07953
   dehydroepiandrosterone [cytosol] => dehydroepiandrosterone [endoplasmic reticulum] Closed in the default model.

2518. MAR07956
   testosterone [cytosol] => testosterone [endoplasmic reticulum] Closed in the default model.

2519. MAR07960
   6beta-hydroxytestosterone [cytosol] => 6beta-hydroxytestosterone [endoplasmic reticulum] Closed in the default model.

2520. MAR07963
   estrone-glucuronide [cytosol] => estrone-glucuronide [endoplasmic reticulum] Closed in the default model.

2521. MAR07966
   androsterone-glucuronide [cytosol] <=> androsterone-glucuronide [endoplasmic reticulum]

2522. MAR07969
   estradiol-17beta [cytosol] <=> estradiol-17beta [endoplasmic reticulum]

2523. MAR07981
   etiocholan-3alpha-ol-17-one 3-glucuronide [cytosol] <=> etiocholan-3alpha-ol-17-one 3-glucuronide [endoplasmic reticulum]

2524. MAR07983
   estriol [cytosol] <=> estriol [endoplasmic reticulum]

2525. MAR07985
   16-glucuronide-estriol [cytosol] => 16-glucuronide-estriol [endoplasmic reticulum] Closed in the default model.

2526. MAR07988
   5-alpha-dihydrotestosterone [cytosol] => 5-alpha-dihydrotestosterone [endoplasmic reticulum] Closed in the default model.

2527. MAR07989
   5alpha-dihydrotestosterone-glucuronide [cytosol] => 5alpha-dihydrotestosterone-glucuronide [endoplasmic reticulum] Closed in the default model.

2528. MAR08030
   N6,N6,N6-trimethyl-L-lysine [endoplasmic reticulum] => N6,N6,N6-trimethyl-L-lysine [cytosol]

2529. Transport of N6, N6, N6-Trimethyl-L-Lysine, Diffusion (MAR10405)
   N6,N6,N6-trimethyl-L-lysine [cytosol] <=> N6,N6,N6-trimethyl-L-lysine [extracellular]

2530. MAR08058
   ebastine [cytosol] => ebastine [endoplasmic reticulum] Closed in the default model.

2531. MAR08060
   hydroxylated-ebastine [cytosol] => hydroxylated-ebastine [endoplasmic reticulum] Closed in the default model.

2532. MAR08234
   sphingosine-1-phosphate [cytosol] => sphingosine-1-phosphate [endoplasmic reticulum] Closed in the default model.

2533. MAR08236
   sphingosine [cytosol] => sphingosine [endoplasmic reticulum] Closed in the default model.

2534. MAR08239
   sphinganine-1-phosphate [cytosol] => sphinganine-1-phosphate [endoplasmic reticulum] Closed in the default model.

2535. MAR08347
   L-gulono-1,4-lactone [cytosol] => L-gulono-1,4-lactone [endoplasmic reticulum] Closed in the default model.

2536. MAR08350
   D-glucurono-6,3-lactone [cytosol] => D-glucurono-6,3-lactone [endoplasmic reticulum] Closed in the default model.

2537. MAR08351
   L-gulonate [endoplasmic reticulum] => L-gulonate [cytosol]

2538. MAR08358
   acetaldehyde [cytosol] <=> acetaldehyde [endoplasmic reticulum]

2539. MAR08382
   glucosaminyl-acylphosphatidylinositol [cytosol] => glucosaminyl-acylphosphatidylinositol [endoplasmic reticulum]

2540. MAR08594
   androsterone [cytosol] => androsterone [endoplasmic reticulum] Closed in the default model.

2541. MAR08715
   retinoyl-glucuronide [endoplasmic reticulum] => retinoyl-glucuronide [cytosol]

2542. MAR08714
   retinoyl-glucuronide [cytosol] => retinoyl-glucuronide [extracellular]

2543. MAR08716
   13-cis-retinoate [cytosol] => 13-cis-retinoate [endoplasmic reticulum]

2544. MAR08719
   13-cis-retinoyl-glucuronide [endoplasmic reticulum] => 13-cis-retinoyl-glucuronide [cytosol] Closed in the default model.

2545. MAR08718
   13-cis-retinoyl-glucuronide [cytosol] => 13-cis-retinoyl-glucuronide [extracellular]

2546. MAR08851
   testosterone glucuronide [cytosol] => testosterone glucuronide [endoplasmic reticulum] Closed in the default model.

2547. MAR08855
   thromboxane A2 [cytosol] <=> thromboxane A2 [endoplasmic reticulum]

2548. MAR08906
   4-hydroxy-17beta-estradiol [cytosol] => 4-hydroxy-17beta-estradiol [endoplasmic reticulum] Closed in the default model.

2549. MAR08919
   mannose [endoplasmic reticulum] => mannose [cytosol]

2550. MAR09625
   1,2-diacylglycerol-LD-PE pool [endoplasmic reticulum] => 1,2-diacylglycerol-LD-PE pool [cytosol]

2551. MAR09626
   sulfate [endoplasmic reticulum] => sulfate [cytosol] Closed in the default model.

2552. MAR09627
   LacCer pool [endoplasmic reticulum] <=> LacCer pool [cytosol]

2553. MAR09640
   LacCer pool [cytosol] <=> LacCer pool [extracellular]

2554. MAR08202
   LacCer pool [cytosol] <=> LacCer pool [lysosome]

2555. MAR08145
   LacCer pool [cytosol] <=> LacCer pool [Golgi apparatus]

2556. MAR09628
   GSSG [endoplasmic reticulum] <=> GSSG [cytosol]

2557. Oxidized Glutathione Irreversible Active Transport (Rbc) (MAR11312)
   ATP [cytosol] + GSSG [cytosol] + H2O [cytosol] => ADP [cytosol] + GSSG [extracellular] + H+ [cytosol] + Pi [cytosol]
   Evidence: PMID 21749716

2558. MAR09629
   gpi_sig [endoplasmic reticulum] <=> gpi_sig [cytosol]

2559. MAR09635
   gpi_sig [cytosol] <=> gpi_sig [extracellular]

2560. MAR09630
   m3gacpail_prot heparan sulfate [endoplasmic reticulum] => m3gacpail_prot heparan sulfate [cytosol] Closed in the default model.

2561. MAR09658
   m3gacpail_prot heparan sulfate [cytosol] => m3gacpail_prot heparan sulfate [extracellular] Closed in the default model.

2562. MAR09631
   mem2emgacpail_prot heparan sulfate [endoplasmic reticulum] => mem2emgacpail_prot heparan sulfate [cytosol] Closed in the default model.

2563. MAR09663
   mem2emgacpail_prot heparan sulfate [cytosol] => mem2emgacpail_prot heparan sulfate [extracellular] Closed in the default model.

2564. MAR09632
   dem2emgacpail_prot heparan sulfate [endoplasmic reticulum] <=> dem2emgacpail_prot heparan sulfate [cytosol]

2565. MAR09654
   dem2emgacpail_prot heparan sulfate [cytosol] <=> dem2emgacpail_prot heparan sulfate [extracellular]

2566. MAR09633
   dgpi_prot heparan sulfate [endoplasmic reticulum] <=> dgpi_prot heparan sulfate [cytosol]

2567. MAR09653
   dgpi_prot heparan sulfate [cytosol] <=> dgpi_prot heparan sulfate [extracellular]

2568. MAR09634
   ethanolamine-phosphate [endoplasmic reticulum] => ethanolamine-phosphate [cytosol] Closed in the default model.

2569. Transport of Ethanolamine Phosphate (MAR09827)
   ethanolamine-phosphate [extracellular] <=> ethanolamine-phosphate [cytosol]

2570. MAR09716
   deoxycholoyl-CoA [endoplasmic reticulum] => deoxycholoyl-CoA [cytosol] Closed in the default model.

2571. MAR09724
   phosphatidate-LD-PC pool [endoplasmic reticulum] => phosphatidate-LD-PC pool [cytosol] Closed in the default model.

2572. MAR09732
   glycophosphatidylinositol-(GPI)-anchored-protein-precursor [endoplasmic reticulum] <=> glycophosphatidylinositol-(GPI)-anchored-protein-precursor [cytosol]

2573. MAR09731
   glycophosphatidylinositol-(GPI)-anchored-protein-precursor [cytosol] <=> glycophosphatidylinositol-(GPI)-anchored-protein-precursor [extracellular]

2574. 10-Formyltetrahydrofolate Mitochondrial Transport via Diffusion (MAR00038)
   10-formyl-THF [cytosol] => 10-formyl-THF [mitochondria]
   Evidence: PMID 11375437 Closed in the default model.

2575. 5-Hydroxy-L-Tryptophan Secretion via Secretory Vesicle (ATP Driven) (MAR00052), EC 1.13.11.52
   5-hydroxy-L-tryptophan [cytosol] + ATP [cytosol] + H2O [cytosol] => 5-hydroxy-L-tryptophan [extracellular] + ADP [cytosol] + H+ [cytosol] + Pi [cytosol]
   Genes: SLC18A1 or SLC18A2
   Evidence: PMID 12827358, 15383652 Closed in the default model.

2576. Cholesterol Precursor Intracellular Transport (MAR00054)
   provitamin D3 [endoplasmic reticulum] <=> provitamin D3 [cytosol]

2577. Transport of Cholesta-5, 7-Dien-3Beta-Ol, Active Transport (MAR09988), EC 3.1.1.4
   ATP [cytosol] + H2O [cytosol] + provitamin D3 [cytosol] => ADP [cytosol] + H+ [cytosol] + Pi [cytosol] + provitamin D3 [extracellular] Closed in the default model.

2578. Transport of Cholesta-5, 7-Dien-3Beta-Ol, Diffusion (MAR09989), EC 3.1.1.4
   provitamin D3 [cytosol] <=> provitamin D3 [extracellular]

2579. Acetyl Coenzyme A Transport (MAR00057)
   acetyl-CoA [cytosol] <=> acetyl-CoA [endoplasmic reticulum]
   Genes: SLC33A1

2580. Fatty Acid Intracellular Transport (MAR00063)
   (7Z,10Z,13Z,16Z)-docosatetraenoyl-CoA [cytosol] => (7Z,10Z,13Z,16Z)-docosatetraenoyl-CoA [peroxisome] Closed in the default model.

2581. Adrenaline Secretion via Secretory Vesicle (ATP Driven) (MAR00065)
   adrenaline [cytosol] + ATP [cytosol] + H2O [cytosol] => ADP [cytosol] + adrenaline [extracellular] + H+ [cytosol] + Pi [cytosol]
   Genes: SLC18A1 or SLC18A2
   Evidence: PMID 12827358, 15383652 Closed in the default model.

2582. V-Type ATPase, H+ Transporting, Lysosomal (MAR00080), EC 3.6.3.14
   ATP [cytosol] + H2O [cytosol] => ADP [cytosol] + H+ [lysosome] + Pi [cytosol]
   Genes: ((ATP6V0A4 and ATP6V0E1 and ATP6V0B and ATP6V0D2 and ATP6V0C) or (ATP6V0E1 and ATP6V0B and ATP6V0D2 and ATP6V0A2 and ATP6V0C) or (ATP6V0A4 and ATP6V0E1 and ATP6V0B and ATP6V0D1 and ATP6V0C) or (ATP6V0A1 and ATP6V0E1 and ATP6V0B and ATP6V0D2 and ATP6V0C) or (ATP6V0A1 and ATP6V0E1 and ATP6V0B and ATP6V0D1 and ATP6V0C) or (TCIRG1 and ATP6V0E1 and ATP6V0B and ATP6V0D1 and ATP6V0C) or (ATP6V0E1 and ATP6V0B and ATP6V0D1 and ATP6V0A2 and ATP6V0C) or (TCIRG1 and ATP6V0E1 and ATP6V0B and ATP6V0D2 and ATP6V0C)) and ((ATP6V1H and ATP6V1D and ATP6V1A and ATP6V1F and ATP6V1G1 and ATP6V1B2 and ATP6V1C1 and ATP6V1E2) or (ATP6V1H and ATP6V1D and ATP6V1A and ATP6V1B1 and ATP6V1F and ATP6V1G1 and ATP6V1C1 and ATP6V1E2) or (ATP6V1H and ATP6V1D and ATP6V1A and ATP6V1F and ATP6V1G1 and ATP6V1C2 and ATP6V1B2 and ATP6V1E2) or (ATP6V1H and ATP6V1D and ATP6V1A and ATP6V1F and ATP6V1E1 and ATP6V1G1 and ATP6V1B2 and ATP6V1C1) or (ATP6V1H and ATP6V1D and ATP6V1A and ATP6V1B1 and ATP6V1F and ATP6V1E1 and ATP6V1G1 and ATP6V1C1) or (ATP6V1H and ATP6V1D and ATP6V1A and ATP6V1F and ATP6V1B2 and ATP6V1C1 and ATP6V1G2 and ATP6V1E2) or (ATP6V1H and ATP6V1D and ATP6V1A and ATP6V1F and ATP6V1C2 and ATP6V1B2 and ATP6V1G2 and ATP6V1E2) or (ATP6V1H and ATP6V1D and ATP6V1A and ATP6V1F and ATP6V1E1 and ATP6V1B2 and ATP6V1C1 and ATP6V1G2) or (ATP6V1H and ATP6V1D and ATP6V1A and ATP6V1B1 and ATP6V1F and ATP6V1E1 and ATP6V1G3 and ATP6V1C1) or (ATP6V1H and ATP6V1D and ATP6V1A and ATP6V1F and ATP6V1C2 and ATP6V1B2 and ATP6V1G3 and ATP6V1E2) or (ATP6V1H and ATP6V1D and ATP6V1A and ATP6V1B1 and ATP6V1F and ATP6V1E1 and ATP6V1C2 and ATP6V1G2) or (ATP6V1H and ATP6V1D and ATP6V1A and ATP6V1B1 and ATP6V1F and ATP6V1C2 and ATP6V1G2 and ATP6V1E2) or (ATP6V1H and ATP6V1D and ATP6V1A and ATP6V1B1 and ATP6V1F and ATP6V1E1 and ATP6V1C1 and ATP6V1G2) or (ATP6V1H and ATP6V1D and ATP6V1A and ATP6V1F and ATP6V1B2 and ATP6V1G3 and ATP6V1C1 and ATP6V1E2) or (ATP6V1H and ATP6V1D and ATP6V1A and ATP6V1F and ATP6V1E1 and ATP6V1B2 and ATP6V1G3 and ATP6V1C1) or (ATP6V1H and ATP6V1D and ATP6V1A and ATP6V1B1 and ATP6V1F and ATP6V1C1 and ATP6V1G2 and ATP6V1E2) or (ATP6V1H and ATP6V1D and ATP6V1A and ATP6V1B1 and ATP6V1F and ATP6V1G3 and ATP6V1C1 and ATP6V1E2) or (ATP6V1H and ATP6V1D and ATP6V1A and ATP6V1F and ATP6V1E1 and ATP6V1C2 and ATP6V1B2 and ATP6V1G3) or (ATP6V1H and ATP6V1D and ATP6V1A and ATP6V1F and ATP6V1E1 and ATP6V1C2 and ATP6V1B2 and ATP6V1G2) or (ATP6V1H and ATP6V1D and ATP6V1A and ATP6V1B1 and ATP6V1F and ATP6V1E1 and ATP6V1C2 and ATP6V1G3) or (ATP6V1H and ATP6V1D and ATP6V1A and ATP6V1B1 and ATP6V1F and ATP6V1C2 and ATP6V1G3 and ATP6V1E2) or (ATP6V1H and ATP6V1D and ATP6V1A and ATP6V1B1 and ATP6V1F and ATP6V1G1 and ATP6V1C2 and ATP6V1E2) or (ATP6V1H and ATP6V1D and ATP6V1A and ATP6V1B1 and ATP6V1F and ATP6V1E1 and ATP6V1G1 and ATP6V1C2) or (ATP6V1H and ATP6V1D and ATP6V1A and ATP6V1F and ATP6V1E1 and ATP6V1G1 and ATP6V1C2 and ATP6V1B2))
   Evidence: PMID 10224039, 12628346

2583. Benzoate Transport (Diffusion) (MAR00099), EC 3.5.1.6
   benzoate [extracellular] <=> benzoate [cytosol]

2584. Benzene Transporter, Endoplasmic Reticulum (MAR00100)
   benzoate [cytosol] => benzoate [endoplasmic reticulum] Closed in the default model.

2585. Intracellular Transport of Benzoate (MAR11297)
   benzoate [cytosol] <=> benzoate [mitochondria]

2586. Intracellular Transport (MAR00120), EC 1.1.1.197
   CDP-diacylglycerol-LD-PI pool [cytosol] => CDP-diacylglycerol-LD-PI pool [mitochondria] Closed in the default model.

2587. Fatty Acid Intracellular Transport (MAR00127)
   (7Z,10Z,13Z,16Z,19Z)-docosapentaenoyl-CoA [cytosol] <=> (7Z,10Z,13Z,16Z,19Z)-docosapentaenoyl-CoA [peroxisome]

2588. Crmp Hs Transport (MAR00136), EC 2.7.7.15
   ceramide-1P pool [cytosol] => ceramide-1P pool [extracellular]
   Evidence: PMID 15585321 Closed in the default model.

2589. Carnitine Transport Peroxisome to Mitochondria (MAR00138)
   4,8-dimethylnonanoylcarnitine [peroxisome] <=> 4,8-dimethylnonanoylcarnitine [mitochondria]
   Evidence: PMID 12814641, 15464416

2590. Bile Acid Intracellular Transport (MAR00220), EC 1.14.19.1
   glycochenodeoxycholate [peroxisome] <=> glycochenodeoxycholate [cytosol]

2591. MAR01859
   glycochenodeoxycholate [cytosol] + lepidimoide [cytosol] => glycochenodeoxycholate [extracellular] + lepidimoide [extracellular] Closed in the default model.

2592. Bile Acid Intracellular Transport (MAR00219), EC 1.14.19.1
   glycochenodeoxycholate [extracellular] <=> glycochenodeoxycholate [cytosol]

2593. Dihydrofolate Reversible Mitochondrial Transport (MAR00229), EC 2.8.2.2
   dihydrofolate [cytosol] => dihydrofolate [mitochondria]
   Evidence: PMID 11375437 Closed in the default model.

2594. Lipid, Flip-Flop Intracellular Transport (MAR01051), EC 6.3.2.17
   farnesyl-PP [peroxisome] => farnesyl-PP [cytosol]
   Evidence: PMID 12840657 Closed in the default model.

2595. Transport of Farnesyl Diphosphate into the Endoplasmic Reticulum (MAR08970)
   farnesyl-PP [cytosol] <=> farnesyl-PP [endoplasmic reticulum]

2596. Lipid, Flip-Flop Intracellular Transport (MAR01052), EC 6.3.2.17
   farnesyl-PP [peroxisome] <=> farnesyl-PP [endoplasmic reticulum]
   Evidence: PMID 12121718, 12840657, 14713247

2597. Blood Group Intracellular Transport (MAR01056)
   Ley Glycolipid [extracellular] => Ley Glycolipid [cytosol] Closed in the default model.

2598. Blood Group Intracellular Transport (MAR01060)
   Ley Glycolipid [Golgi apparatus] => Ley Glycolipid [cytosol] Closed in the default model.

2599. Blood Group Intracellular Transport (MAR01076)
   Leb Glycolipid [extracellular] => Leb Glycolipid [cytosol] Closed in the default model.

2600. Blood Group Intracellular Transport (MAR01078), EC 3.2.1.51
   Leb Glycolipid [Golgi apparatus] => Leb Glycolipid [cytosol] Closed in the default model.

2601. Transport of Galactosyl Glucosyl Ceramide (MAR01348), EC 3.2.1.23
   Galactosyl Glucosyl Ceramide [cytosol] <=> Galactosyl Glucosyl Ceramide [Golgi apparatus]

2602. Transport of Galactosyl Glucosyl Ceramide (MAR01349), EC 3.2.1.23
   Galactosyl Glucosyl Ceramide [cytosol] <=> Galactosyl Glucosyl Ceramide [lysosome]

2603. Bile Acid Intracellular Transport (MAR01368)
   glycocholate [peroxisome] => glycocholate [cytosol] Closed in the default model.

2604. MAR01852
   glycocholate [cytosol] + lepidimoide [cytosol] => glycocholate [extracellular] + lepidimoide [extracellular]
   Genes: SLC10A1
   Evidence: PMID 15975683 Closed in the default model.

2605. MAR08879
   glycocholate [extracellular] + HCO3- [cytosol] => glycocholate [cytosol] + HCO3- [extracellular]
   Genes: SLCO1A2 or SLCO1B3 or SLCO1B1 Closed in the default model.

2606. Bile Acid Intracellular Transport (MAR01354), EC 2.4.1.88
   glycocholate [extracellular] <=> glycocholate [cytosol]

2607. Transport of Guanosine-5'-Diphosphate (MAR01369), EC 2.1.2.10
   GDP [cytosol] => GDP [Golgi apparatus] Closed in the default model.

2608. Secretion of L-Glycerate (MAR01385), EC 1.2.3.5
   (S)-Glycerate [cytosol] => (S)-Glycerate [extracellular]
   Evidence: PMID 9604805

2609. Transport of Trans-Hexadec-2-Enoyl Coenzyme A (MAR01438)
   (2E)-hexadecenoyl-CoA [cytosol] <=> (2E)-hexadecenoyl-CoA [peroxisome]

2610. H+/K+ Gastric/Non-Gastric P-ATPase And ABC ATPase (MAR01444), EC 3.6.3.10
   ATP [cytosol] + H2O [cytosol] + K+ [extracellular] => ADP [cytosol] + H+ [extracellular] + K+ [cytosol] + Pi [cytosol]
   Genes: ATP4A and ATP4B
   Evidence: PMID 2160952, 7900835 Closed in the default model.

2611. Hydroxymethylglutaryl Coenzyme A Reversible Peroxisomal Transport (MAR01447)
   HMG-CoA [cytosol] <=> HMG-CoA [peroxisome]
   Evidence: PMID 14713247

2612. H Transporter, Endoplasmic Reticulum (MAR01461)
   H+ [cytosol] => H+ [endoplasmic reticulum] Closed in the default model.

2613. H Transporter, Peroxisome (MAR01462)
   H+ [cytosol] => H+ [peroxisome] Closed in the default model.

2614. Lactose Transport from Golgi to Extracellular (Via Vesicle) (MAR01476), EC 1.14.13.9
   lactose [Golgi apparatus] => lactose [extracellular] Closed in the default model.

2615. Transport of Lipoate  via Sodium Symport (MAR01483)
   ATP [cytosol] + H2O [cytosol] + lipoic acid [extracellular] + Na+ [extracellular] => ADP [cytosol] + H+ [cytosol] + lipoic acid [cytosol] + Na+ [cytosol] + Pi [cytosol]
   Genes: SLC5A6
   Evidence: PMID 10329687, 10334869, 12646417, 15561972, 9516450 Closed in the default model.

2616. Lysophosphatidylcholine Transport (MAR01499)
   2-lysolecithin pool [extracellular] <=> 2-lysolecithin pool [cytosol]
   Evidence: PMID 9430701

2617. Monoacylglycerol 2 Transport (MAR01514), EC 1.2.1.5
   1-acylglycerol-3P pool [extracellular] <=> 1-acylglycerol-3P pool [cytosol]
   Evidence: PMID 10344773

2618. Sodium Transport (Uniport) (MAR01527)
   Na+ [extracellular] => Na+ [cytosol]
   Genes: SLC5A1 or SLC5A5 or SLC5A3
   Evidence: PMID 10893432, 11024018, 11034615, 12679487, 12748858, 1372904, 15546855, 2490366, 7537337, 7789985, 8063771, 8559252, 8806637, 9341168 Closed in the default model.

2619. Sodium/Ammonium Proton Antiporter (MAR01528)
   Na+ [cytosol] + NH4+ [extracellular] <=> Na+ [extracellular] + NH4+ [cytosol]
   Genes: SLC9A3 or SLC9A1 or SLC9A2
   Evidence: PMID 10444453, 12845533, 2536298, 2581505, 7631746, 8199403, 8595899

2620. Transport of Ammonium ion via Proton Antiport (MAR01534), EC 2.7.4.6
   H+ [extracellular] + NH4+ [cytosol] => H+ [cytosol] + NH4+ [extracellular]
   Genes: RHAG or RHBG
   Evidence: PMID 10444453, 11024028, 12920597, 1417776, 14966114, 15284342, 8595899 Closed in the default model.

2621. Fatty Acid Intracellular Transport (MAR01561)
   octanoyl-CoA [cytosol] <=> octanoyl-CoA [peroxisome]

2622. Oxalate Transport Out of Peroxisome (MAR01566), EC 4.1.1.23
   oxalate [peroxisome] => oxalate [cytosol]
   Evidence: PMID 15240345 Closed in the default model.

2623. Phosphatidate Transport, Nuclear (MAR01582)
   phosphatidate-LD-TAG pool [cytosol] => phosphatidate-LD-TAG pool [nucleus] Closed in the default model.

2624. Phosphatidylcholine Flippase (MAR01583), EC 3.6.3.1
   ATP [cytosol] + H2O [cytosol] + PC-LD pool [mitochondria] => ADP [cytosol] + H+ [cytosol] + PC-LD pool [cytosol] + Pi [cytosol]
   Genes: ATP10A
   Evidence: PMID 10856717, 11353404 Closed in the default model.

2625. MAR00476
   ATP [cytosol] + H2O [cytosol] + PC-LD pool [cytosol] => ADP [cytosol] + H+ [cytosol] + PC-LD pool [extracellular] + Pi [cytosol]
   Genes: ABCB4 or ABCA1
   Evidence: PMID 16858612 Closed in the default model.

2626. MAR00734
   PC-LD pool [cytosol] <=> PC-LD pool [Golgi apparatus]

2627. Transport of Phosphatidylcholine (MAR07158)
   PC-LD pool [cytosol] => PC-LD pool [extracellular] Closed in the default model.

2628. Phosphatidylcholine Scramblase (MAR12096)
   PC-LD pool [cytosol] => PC-LD pool [nucleus] Closed in the default model.

2629. Fatty Acid Transport via Diffusion (MAR01617), EC 1.14.99.1
   Phytanate [extracellular] <=> Phytanate [cytosol]

2630. Phosphate Transport, Endoplasmic Reticulum (MAR01621)
   Pi [endoplasmic reticulum] => Pi [cytosol]
   Genes: SLC37A4
   Evidence: PMID 11879177 Closed in the default model.

2631. Phosphate Transporter, Peroxisome (MAR01626), EC 2.4.1.198
   Pi [cytosol] <=> Pi [peroxisome]

2632. Transport of Pristanal, Peroxisomal (MAR01645)
   2(S)-pristanal [peroxisome] <=> 2(S)-pristanal [cytosol]

2633. Transport of Pristanic Acid, Peroxisomal (MAR01648), EC 1.13.11.27
   pristanic acid [peroxisome] <=> pristanic acid [cytosol]

2634. Transport (ATP-Dependent) into Extracellular Space (MAR11966)
   ATP [cytosol] + H2O [cytosol] + pristanic acid [cytosol] => ADP [cytosol] + H+ [cytosol] + Pi [cytosol] + pristanic acid [extracellular]
   Evidence: PMID 9831619, 5555776, 23104810

2635. Fatty Acid Retinol Efflux (MAR01698)
   retinyl-ester [cytosol] => retinyl-ester [extracellular]
   Evidence: PMID 1503811

2636. Fatty Acid Retinol Efflux (9-Cis) (MAR01705)
   Fatty Acid 9-Cis-Retinol [cytosol] => Fatty Acid 9-Cis-Retinol [extracellular]
   Evidence: PMID 1503811 Closed in the default model.

2637. Ser/Thr Transport (from Golgi to Lysosome) (MAR01712)
   Protein-Linked Serine Or Threonine Residue (O-Glycosylation Site) [Golgi apparatus] => Protein-Linked Serine Or Threonine Residue (O-Glycosylation Site) [lysosome]
   Evidence: PMID 10811962, 11161786 Closed in the default model.

2638. Bile Acid Intracellular Transport (MAR01732), EC 3.2.1.26
   taurocholate [peroxisome] => taurocholate [cytosol] Closed in the default model.

2639. Bile Acid Intracellular Transport (MAR01734)
   taurochenodeoxycholate [peroxisome] => taurochenodeoxycholate [cytosol] Closed in the default model.

2640. Thiamine Diphosphate Transport in via Anion Antiport, Mitochondria (MAR01789)
   2 H2O [mitochondria] + thiamin-PP [cytosol] => 2 H2O [cytosol] + thiamin-PP [mitochondria]
   Evidence: PMID 12014993 Closed in the default model.

2641. Thiamine Triphosphate Transport in via Anion Antiport (MAR01793)
   3 H2O [extracellular] + thiamin-PPP [cytosol] => 3 H2O [cytosol] + thiamin-PPP [extracellular]
   Genes: SLC19A1
   Evidence: PMID 10542220, 14770311

2642. Fatty Acid Intracellular Transport (MAR01795)
   (5Z,8Z,11Z,14Z,17Z)-eicosapentaenoyl-CoA [cytosol] <=> (5Z,8Z,11Z,14Z,17Z)-eicosapentaenoyl-CoA [peroxisome]

2643. 27 Hydroxy Cholesterol Transport (MAR01824)
   26-hydroxycholesterol [endoplasmic reticulum] => 26-hydroxycholesterol [mitochondria] Closed in the default model.

2644. Transport of 26-Hydroxycholesterol, Intracellular (MAR10455)
   26-hydroxycholesterol [mitochondria] => 26-hydroxycholesterol [cytosol] Closed in the default model.

2645. Transport of 26-Hydroxycholesterol, Extracellular Space, within Lipoproteins (MAR11880)
   26-hydroxycholesterol [cytosol] => 26-hydroxycholesterol [extracellular]
   Evidence: PMID 10998465

2646. 24 Trihydroxy Cholesterol Transport (MAR01829), EC 6.2.1.7
   cholest-5-ene-3beta,7alpha,24(S)-triol [endoplasmic reticulum] => cholest-5-ene-3beta,7alpha,24(S)-triol [cytosol] Closed in the default model.

2647. 24 Trihydroxy Cholesterol Transport (MAR01849), EC 6.2.1.7
   cholest-5-ene-3beta,7alpha,24(S)-triol [cytosol] <=> cholest-5-ene-3beta,7alpha,24(S)-triol [extracellular]

2648. 25 Trihydroxy Cholesterol Transport (MAR01851), EC 6.2.1.7
   cholest-5-ene-3beta,7alpha,25-triol [endoplasmic reticulum] => cholest-5-ene-3beta,7alpha,25-triol [cytosol] Closed in the default model.

2649. 25 Trihydroxy Cholesterol Transport (MAR01856), EC 6.2.1.7
   cholest-5-ene-3beta,7alpha,25-triol [cytosol] => cholest-5-ene-3beta,7alpha,25-triol [extracellular] Closed in the default model.

2650. 27 Trihydroxy Cholesterol Transport (MAR01858)
   cholest-5-ene-3beta,7alpha,27-triol [endoplasmic reticulum] => cholest-5-ene-3beta,7alpha,27-triol [cytosol] Closed in the default model.

2651. 27 Trihydroxy Cholesterol Transport (MAR01860)
   cholest-5-ene-3beta,7alpha,27-triol [cytosol] <=> cholest-5-ene-3beta,7alpha,27-triol [extracellular]

2652. Transport Reaction (MAR02223)
   arachidonate [lysosome] => arachidonate [endoplasmic reticulum]
   Evidence: PMID 11023036, 12739169, 12856180, 12883891, 1554704, 18021224, 4553030, 793184, 8725559, 8781017

2653. Transport Reaction (MAR02224)
   palmitate [lysosome] => palmitate [endoplasmic reticulum]
   Evidence: PMID 11023036, 12739169, 12856180, 12883891, 1554704, 18021224, 4553030, 793184, 8725559, 8781017 Closed in the default model.

2654. Solute Carrier Family 27 (Fatty Acid Transporter), Member 5 Tcdb:4.C.1.1.5 Tcdb:4.C.1.1.8 (MAR02272)
   stearidonic acid [lysosome] => stearidonic acid [endoplasmic reticulum]
   Genes: SLC27A5
   Evidence: PMID 11023036, 12739169, 12856180, 12883891, 1554704, 18021224, 4553030, 793184, 8725559, 8781017

2655. Vesicular Transport (MAR02273)
   linoleate [lysosome] => linoleate [endoplasmic reticulum]
   Evidence: PMID 11023036, 12739169, 12856180, 12883891, 1554704, 18021224, 4553030, 793184, 8725559, 8781017

2656. Postulated Transport Reaction (MAR02275)
   choloyl-CoA [endoplasmic reticulum] => choloyl-CoA [cytosol]
   Evidence: PMID 10884298, 6469982 Closed in the default model.

2657. MAR01656
   choloyl-CoA [cytosol] <=> choloyl-CoA [peroxisome]
   Evidence: PMID 10884298, 6469982

2658. MAR07758
   choloyl-CoA [cytosol] + H+ [inner mitochondria] => choloyl-CoA [mitochondria] + H+ [mitochondria]
   Genes: DBI

2659. Postulated Transport Reaction (MAR02283)
   25(R)DHCA-CoA [endoplasmic reticulum] + ATP [endoplasmic reticulum] + H2O [endoplasmic reticulum] => 25(R)DHCA-CoA [peroxisome] + ADP [endoplasmic reticulum] + H+ [endoplasmic reticulum] + Pi [endoplasmic reticulum]
   Evidence: PMID 12543708, 17034878 Closed in the default model.

2660. Vesicular Transport (MAR02290)
   ATP [peroxisome] + H2O [peroxisome] + taurocholate [peroxisome] => ADP [peroxisome] + H+ [peroxisome] + Pi [peroxisome] + taurocholate [extracellular]
   Evidence: PMID 12663868, 14716480, 15209530, 15297262, 1599411, 17416343, 9068608 Closed in the default model.

2661. Vesicular Transport (MAR02298)
   ATP [peroxisome] + H2O [peroxisome] + taurochenodeoxycholate [peroxisome] => ADP [peroxisome] + H+ [peroxisome] + Pi [peroxisome] + taurochenodeoxycholate [extracellular]
   Evidence: PMID 15297262, 17416343 Closed in the default model.

2662. Vesicular Transport (MAR02316), EC 3.1.1.13
   gamma-linolenate [lysosome] => gamma-linolenate [endoplasmic reticulum]
   Evidence: PMID 11023036, 12739169, 12856180, 12883891, 1554704, 18021224, 4553030, 793184, 8725559, 8781017

2663. Vesicular Transport (MAR02318), EC 3.1.1.13
   oleate [lysosome] => oleate [endoplasmic reticulum]
   Evidence: PMID 11023036, 12739169, 12856180, 12883891, 1554704, 18021224, 4553030, 793184, 8725559, 8781017 Closed in the default model.